AGORA2 Bacteroides vulgatus ERR2230095: Cholesterol metabolism
Organism: Bacteroides vulgatus ERR2230095
4 reactions and 3 genes.

- Dimethylallyl diphosphate + Isopentenyl diphosphate → Geranyl diphosphate + Diphosphate in the cytosol. Dimethylallyltranstransferase (EC 2.5.1.1), encoded by unknown genes and ERR2230095.contigs.RAST.CDS.995 and unknown gene. Rhea 22411; KEGG R01658; MetaNetX MNXR97512.
- Geranyl diphosphate + Isopentenyl diphosphate → Farnesyl diphosphate + Diphosphate in the cytosol. Geranyltranstransferase (EC 2.5.1.10), encoded by unknown genes and ERR2230095.contigs.RAST.CDS.995 and unknown gene. Rhea 19364; KEGG R02003; MetaNetX MNXR99634.
- Farnesyl diphosphate + Isopentenyl diphosphate → 2-trans,6-trans,10-trans-geranylgeranyl diphosphate(3-) + Diphosphate in the cytosol. Farnesyltranstransferase (EC 2.5.1.29), encoded by ERR2230095.contigs.RAST.CDS.995. MetaNetX MNXR55435.
- Farnesyl diphosphate + Isopentenyl diphosphate → Diphosphate + trans,trans,cis-Geranylgeranyl diphosphate in the cytosol. Farnesyltranstransferase (Trans, Trans, Cis-Geranylgeranyl Diphosphate-Generating) (EC 2.5.1.-), encoded by ERR2230095.contigs.RAST.CDS.2658 or ERR2230095.contigs.RAST.CDS.473. MetaNetX MNXR99666.